Pathway: 2-Oxocarboxylic acid metabolism - Streptococcus thermophilus CNRZ1066
KEGG pathway stc01210
Organism: Streptococcus thermophilus CNRZ1066 (Prokaryotes > Bacteria > Bacilli > Streptococcus)
The steps and any description are KEGG's general ones. This genome's genes are matched to them by orthology.
Class: Pathway map

[Valine/isoleucine biosynthesis, pyruvate => valine / 2-oxobutanoate => isoleucine (module M00019, complete in this genome)]
(1) Pyruvate => (S)-2-Acetolactate. (S)-2-Acetolactate + CO2 <=> 2 Pyruvate (R00226, EC 2.2.1.6). Catalysed by acetolactate synthase I/II/III large subunit: als (str0923), ilvB (str1873); acetolactate synthase I/III small subunit: ilvN (str1872).
(2) (S)-2-Acetolactate <=> 3-Hydroxy-3-methyl-2-oxobutanoic acid (R05071, EC 1.1.1.86). Catalysed by ketol-acid reductoisomerase: ilvC (str1871).
(3) 3-Hydroxy-3-methyl-2-oxobutanoic acid => (R)-2,3-Dihydroxy-3-methylbutanoate. (R)-2,3-Dihydroxy-3-methylbutanoate + NADP+ <=> 3-Hydroxy-3-methyl-2-oxobutanoic acid + NADPH + H+ (R04440, EC 1.1.1.86). Catalysed by ketol-acid reductoisomerase: ilvC.
  Alternative to steps 2-3: (S)-2-Acetolactate => (R)-2,3-Dihydroxy-3-methylbutanoate. (R)-2,3-Dihydroxy-3-methylbutanoate + NADP+ <=> (S)-2-Acetolactate + NADPH + H+ (R04439, EC 1.1.1.86). Catalysed by ketol-acid reductoisomerase: ilvC.
(4) (R)-2,3-Dihydroxy-3-methylbutanoate => 3-Methyl-2-oxobutanoic acid. (R)-2,3-Dihydroxy-3-methylbutanoate <=> 3-Methyl-2-oxobutanoic acid + H2O (R04441, EC 4.2.1.9). Catalysed by dihydroxy-acid dehydratase: ilvD1 (str1604), str1874.
(5) 3-Methyl-2-oxobutanoic acid <=> L-Valine. L-Valine + 2-Oxoglutarate <=> 3-Methyl-2-oxobutanoic acid + L-Glutamate (R01214, EC 2.6.1.42). Catalysed by branched-chain amino acid aminotransferase: bcaT (str0590).
(6) New starting compound: 2-Oxobutanoate => (S)-2-Aceto-2-hydroxybutanoate. Pyruvate + 2-Oxobutanoate <=> (S)-2-Aceto-2-hydroxybutanoate + CO2 (R08648, EC 2.2.1.6). Catalysed by acetolactate synthase I/II/III large subunit: als, ilvB; acetolactate synthase I/III small subunit: ilvN.
(7) (S)-2-Aceto-2-hydroxybutanoate <=> (R)-3-Hydroxy-3-methyl-2-oxopentanoate (R05069, EC 1.1.1.86). Catalysed by ketol-acid reductoisomerase: ilvC.
(8) (R)-3-Hydroxy-3-methyl-2-oxopentanoate => (R)-2,3-Dihydroxy-3-methylpentanoate. (R)-2,3-Dihydroxy-3-methylpentanoate + NADP+ <=> (R)-3-Hydroxy-3-methyl-2-oxopentanoate + NADPH + H+ (R05068, EC 1.1.1.86). Catalysed by ketol-acid reductoisomerase: ilvC.
(9) (R)-2,3-Dihydroxy-3-methylpentanoate => (S)-3-Methyl-2-oxopentanoic acid. (R)-2,3-Dihydroxy-3-methylpentanoate <=> (S)-3-Methyl-2-oxopentanoic acid + H2O (R05070, EC 4.2.1.9). Catalysed by dihydroxy-acid dehydratase: ilvD1, str1874.
(10) (S)-3-Methyl-2-oxopentanoic acid <=> L-Isoleucine. L-Isoleucine + 2-Oxoglutarate <=> (S)-3-Methyl-2-oxopentanoic acid + L-Glutamate (R02199, EC 2.6.1.42). Catalysed by branched-chain amino acid aminotransferase: bcaT.

[Citrate cycle, first carbon oxidation, oxaloacetate => 2-oxoglutarate (module M00010, complete in this genome)]
(1) Oxaloacetate + Acetyl-CoA => Citrate. Citrate + CoA <=> Acetyl-CoA + H2O + Oxaloacetate (R00351, EC 2.3.3.5). Catalysed by 2-methylcitrate synthase: gltA (str1267).
(2) Citrate => Isocitrate. Citrate <=> cis-Aconitate + H2O (R01325, EC 4.2.1.3). Catalysed by aconitate hydratase A / 2-methylisocitrate dehydratase: citB (str1268). Then: Isocitrate <=> cis-Aconitate + H2O (R01900, EC 4.2.1.3). Catalysed by aconitate hydratase A / 2-methylisocitrate dehydratase: citB. Alternatively: Citrate <=> Isocitrate (R01324, EC 4.2.1.3). Catalysed by aconitate hydratase A / 2-methylisocitrate dehydratase: citB.
(3) Isocitrate => 2-Oxoglutarate. Isocitrate + NADP+ <=> Oxalosuccinate + NADPH + H+ (R01899, EC 1.1.1.42). Catalysed by isocitrate dehydrogenase: icd (str1266). Then: Oxalosuccinate <=> 2-Oxoglutarate + CO2 (R00268, EC 1.1.1.42). Catalysed by isocitrate dehydrogenase: icd. Alternatively: Isocitrate + NADP+ <=> 2-Oxoglutarate + CO2 + NADPH + H+ (R00267, EC 1.1.1.42). Catalysed by isocitrate dehydrogenase: icd.

[Ornithine biosynthesis, glutamate => ornithine (module M00028, complete in this genome)]
(1) L-Glutamate => N-Acetyl-L-glutamate. Acetyl-CoA + L-Glutamate <=> CoA + N-Acetyl-L-glutamate (R00259, EC 2.3.1.1). Catalysed by glutamate N-acetyltransferase / amino-acid N-acetyltransferase: argJ (str0465).
(2) N-Acetyl-L-glutamate => N-Acetyl-L-glutamate 5-phosphate. ATP + N-Acetyl-L-glutamate <=> ADP + N-Acetyl-L-glutamate 5-phosphate (R02649, EC 2.7.2.8). Catalysed by acetylglutamate kinase: argB (str0466).
(3) N-Acetyl-L-glutamate 5-phosphate => N-Acetyl-L-glutamate 5-semialdehyde. N-Acetyl-L-glutamate 5-semialdehyde + Orthophosphate + NADP+ <=> N-Acetyl-L-glutamate 5-phosphate + NADPH + H+ (R03443, EC 1.2.1.38). Catalysed by N-acetyl-gamma-glutamyl-phosphate reductase: argC (str0464).
(4) N-Acetyl-L-glutamate 5-semialdehyde => N-Acetylornithine. N-Acetylornithine + 2-Oxoglutarate <=> N-Acetyl-L-glutamate 5-semialdehyde + L-Glutamate (R02283, EC 2.6.1.11). Catalysed by acetylornithine/N-succinyldiaminopimelate aminotransferase: argD (str0467).
(5) N-Acetylornithine => L-Ornithine. N-Acetylornithine + L-Glutamate <=> L-Ornithine + N-Acetyl-L-glutamate (R02282, EC 2.3.1.35). Catalysed by glutamate N-acetyltransferase / amino-acid N-acetyltransferase: argJ.

[Leucine biosynthesis, 2-oxoisovalerate => 2-oxoisocaproate (module M00432, complete in this genome)]
(1) 3-Methyl-2-oxobutanoic acid + Acetyl-CoA => alpha-Isopropylmalate. alpha-Isopropylmalate + CoA <=> Acetyl-CoA + 3-Methyl-2-oxobutanoic acid + H2O (R01213, EC 2.3.3.13). Catalysed by 2-isopropylmalate synthase: leuA (str1203).
(2) alpha-Isopropylmalate => (2R,3S)-3-Isopropylmalate. alpha-Isopropylmalate <=> 2-Isopropylmaleate + H2O (R03968, EC 4.2.1.33). Catalysed by 3-isopropylmalate/(R)-2-methylmalate dehydratase large subunit: leuC (str1201); 3-isopropylmalate/(R)-2-methylmalate dehydratase small subunit: leuD (str1200). Then: (2R,3S)-3-Isopropylmalate <=> 2-Isopropylmaleate + H2O (R04001, EC 4.2.1.33). Catalysed by 3-isopropylmalate/(R)-2-methylmalate dehydratase large subunit: leuC; 3-isopropylmalate/(R)-2-methylmalate dehydratase small subunit: leuD.
(3) (2R,3S)-3-Isopropylmalate => 4-Methyl-2-oxopentanoate. (2R,3S)-3-Isopropylmalate + NAD+ <=> (2S)-2-Isopropyl-3-oxosuccinate + NADH + H+ (R04426, EC 1.1.1.85). Catalysed by 3-isopropylmalate dehydrogenase: leuB (str1202). Then: 4-Methyl-2-oxopentanoate + CO2 <=> (2S)-2-Isopropyl-3-oxosuccinate (R01652). Non-enzymatic.

[Isoleucine biosynthesis, pyruvate => 2-oxobutanoate (module M00535, partly present)]
(1) Pyruvate => (R)-2-Methylmalate. Reaction R07399. No gene is listed for this step.
(2) (R)-2-Methylmalate => 2-Methylmaleate. (R)-2-Methylmalate <=> 2-Methylmaleate + H2O (R03896, EC 4.2.1.35). Catalysed by 3-isopropylmalate/(R)-2-methylmalate dehydratase large subunit: leuC; 3-isopropylmalate/(R)-2-methylmalate dehydratase small subunit: leuD.
(3) 2-Methylmaleate => D-erythro-3-Methylmalate. 2-Methylmaleate + H2O <=> D-erythro-3-Methylmalate (R03898, EC 4.2.1.35). Catalysed by 3-isopropylmalate/(R)-2-methylmalate dehydratase large subunit: leuC; 3-isopropylmalate/(R)-2-methylmalate dehydratase small subunit: leuD.
(4) D-erythro-3-Methylmalate => 2-Oxobutanoate. 2-Oxobutanoate + CO2 + NADH + H+ <=> D-erythro-3-Methylmalate + NAD+ (R00994, EC 1.1.1.85). Catalysed by 3-isopropylmalate dehydrogenase: leuB.

[Further reactions]
  L-Aspartate => 4-Phospho-L-aspartate. ATP + L-Aspartate <=> ADP + 4-Phospho-L-aspartate (R00480, EC 2.7.2.4). Catalysed by aspartate kinase: lysC (str0378).
  4-Phospho-L-aspartate => L-Aspartate 4-semialdehyde. L-Aspartate 4-semialdehyde + Orthophosphate + NADP+ <=> 4-Phospho-L-aspartate + NADPH + H+ (R02291, EC 1.2.1.11). Catalysed by aspartate-semialdehyde dehydrogenase: asd (str1298).
  2-Oxoglutarate <=> L-Glutamate. L-Alanine + 2-Oxoglutarate <=> Pyruvate + L-Glutamate (R00258, EC 2.6.1.2). Catalysed by alanine-synthesizing transaminase: aspC2 (str1636).
  2-Oxoglutarate => Succinyl-CoA. 2-Oxoglutarate + CoA + NAD+ <=> Succinyl-CoA + CO2 + NADH + H+ (R08549, EC 1.2.1.105). Catalysed by dihydrolipoyl dehydrogenase: acoL (str1048).
  2-Oxoadipate => Glutaryl-CoA. 2-Oxoadipate + CoA + NAD+ <=> Glutaryl-CoA + CO2 + NADH + H+ (R01933, EC 1.2.1.-). Catalysed by dihydrolipoyl dehydrogenase: acoL.
  Pyruvate => Acetyl-CoA. Pyruvate + CoA + NAD+ <=> Acetyl-CoA + CO2 + NADH + H+ (R00209, EC 1.2.1.104). Catalysed by pyruvate dehydrogenase E1 component subunit alpha: acoA (str1051); pyruvate dehydrogenase E1 component subunit beta: acoB (str1050); dihydrolipoyl dehydrogenase: acoL; pyruvate dehydrogenase E2 component (dihydrolipoyllysine-residue acetyltransferase): acoC (str1049).
  (S)-2-Acetolactate => (R)-Acetoin. (S)-2-Acetolactate <=> (R)-Acetoin + CO2 (R02948, EC 4.1.1.5). Catalysed by acetolactate decarboxylase: aldB (str0924).
  3-Methyl-2-oxobutanoic acid => 2-Methylpropanoyl-CoA. 3-Methyl-2-oxobutanoic acid + CoA + NAD+ <=> 2-Methylpropanoyl-CoA + CO2 + NADH + H+ (R01210, EC 1.2.1.25). Catalysed by dihydrolipoyl dehydrogenase: acoL.
  2-Oxobutanoate <=> (S)-2-Aminobutanoate. (S)-2-Aminobutanoate + 2-Oxoglutarate <=> 2-Oxobutanoate + L-Glutamate (R10991, EC 2.6.1.42). Catalysed by branched-chain amino acid aminotransferase: bcaT.
  (S)-3-Methyl-2-oxopentanoic acid => (S)-2-Methylbutanoyl-CoA. (S)-3-Methyl-2-oxopentanoic acid + CoA + NAD+ <=> (S)-2-Methylbutanoyl-CoA + CO2 + NADH + H+ (R03171, EC 1.2.1.25). Catalysed by dihydrolipoyl dehydrogenase: acoL.
  alpha-Isopropylmalate => (2R,3S)-3-Isopropylmalate. (2R,3S)-3-Isopropylmalate <=> alpha-Isopropylmalate (R10170, EC 4.2.1.33). Catalysed by 3-isopropylmalate/(R)-2-methylmalate dehydratase large subunit: leuC; 3-isopropylmalate/(R)-2-methylmalate dehydratase small subunit: leuD.
  (2R,3S)-3-Isopropylmalate => 4-Methyl-2-oxopentanoate. (2R,3S)-3-Isopropylmalate + NAD+ <=> 4-Methyl-2-oxopentanoate + CO2 + NADH + H+ (R10052, EC 1.1.1.85). Catalysed by 3-isopropylmalate dehydrogenase: leuB.
  4-Methyl-2-oxopentanoate <=> L-Leucine. L-Leucine + 2-Oxoglutarate <=> 4-Methyl-2-oxopentanoate + L-Glutamate (R01090, EC 2.6.1.42). Catalysed by branched-chain amino acid aminotransferase: bcaT.
  4-Methyl-2-oxopentanoate => 3-Methylbutanoyl-CoA. 4-Methyl-2-oxopentanoate + CoA + NAD+ <=> 3-Methylbutanoyl-CoA + CO2 + NADH + H+ (R01651, EC 1.2.1.25). Catalysed by dihydrolipoyl dehydrogenase: acoL.
  2-(2'-Methylthio)ethylmalic acid <=> 3-(2'-Methylthio)ethylmalic acid (R08620, EC 4.2.1.170). Catalysed by 3-isopropylmalate/(R)-2-methylmalate dehydratase large subunit: leuC.
  Links 2-Oxo-5-methylthiopentanoic acid and Homomethionine. 2-Oxo-5-methylthiopentanoic acid + L-Amino acid <=> Homomethionine + 2-Oxo acid (R08622, EC 2.6.1.-). Catalysed by branched-chain amino acid aminotransferase: bcaT.
  2-(3'-Methylthio)propylmalic acid <=> 3-(3'-Methylthio)propylmalic acid (R08624, EC 4.2.1.170). Catalysed by 3-isopropylmalate/(R)-2-methylmalate dehydratase large subunit: leuC.
  Links 2-Oxo-6-methylthiohexanoic acid and Dihomomethionine. 2-Oxo-6-methylthiohexanoic acid + L-Amino acid <=> Dihomomethionine + 2-Oxo acid (R08626, EC 2.6.1.-). Catalysed by branched-chain amino acid aminotransferase: bcaT.
  2-(4'-Methylthio)butylmalic acid <=> 3-(4'-Methylthio)butylmalic acid (R08628, EC 4.2.1.170). Catalysed by 3-isopropylmalate/(R)-2-methylmalate dehydratase large subunit: leuC.
  2-(5'-Methylthio)pentylmalic acid <=> 3-(5'-Methylthio)pentylmalic acid (R08634, EC 4.2.1.170). Catalysed by 3-isopropylmalate/(R)-2-methylmalate dehydratase large subunit: leuC.
  2-(6'-Methylthio)hexylmalic acid <=> 3-(6'-Methylthio)hexylmalic acid (R08641, EC 4.2.1.170). Catalysed by 3-isopropylmalate/(R)-2-methylmalate dehydratase large subunit: leuC.
  2-(7'-Methylthio)heptylmalic acid <=> 3-(7'-Methylthio)heptylmalic acid (R08645, EC 4.2.1.170). Catalysed by 3-isopropylmalate/(R)-2-methylmalate dehydratase large subunit: leuC.

[Modules complete in this genome]
  Valine/isoleucine biosynthesis, pyruvate => valine / 2-oxobutanoate => isoleucine (M00019)
  Ornithine biosynthesis, glutamate => ornithine (M00028)
  Citrate cycle, first carbon oxidation, oxaloacetate => 2-oxoglutarate (M00010)
  Leucine biosynthesis, 2-oxoisovalerate => 2-oxoisocaproate (M00432)
  Pyruvate oxidation, pyruvate => acetyl-CoA (M00307)
